One subsystem of Model Exported from COBRA Toolbox (emilpaulitz/PCM), a genome-scale metabolic model of an organism or community that the file does not name: 7 reactions and 7 genes.

1. APS reductase, EC 1.8.4.9
   2 Glutathione + Adenosine 5-phosphosulfate -> Adenosine 5-monophosphate + 2 H+, proton + Sulfite + Glutathione disulfide  (chloroplast)
   Genes: ATYo_0_1G55260

2. ATP sulfurylase, EC 2.7.7.4
   Adenosine 5-triphosphate + H+, proton + Sulfate -> Diphosphate, Pyrophosphate + Adenosine 5-phosphosulfate  (chloroplast)
   Genes: ATYo_0_3G32050

3. APS reductase, EC 1.8.4.9
   2 Glutathione + Adenosine 5-phosphosulfate -> Adenosine 5-monophosphate + 2 H+, proton + Sulfite + Glutathione disulfide  (chloroplast)
   Genes: ATYo_0_4G14310

4. ATP sulfurylase, EC 2.7.7.4
   Adenosine 5-triphosphate + H+, proton + Sulfate -> Diphosphate, Pyrophosphate + Adenosine 5-phosphosulfate  (chloroplast)
   Genes: ATYo_0_4G21890

5. APS reductase, EC 1.8.4.9
   2 Glutathione + Adenosine 5-phosphosulfate -> Adenosine 5-monophosphate + 2 H+, proton + Sulfite + Glutathione disulfide  (chloroplast)
   Genes: ATYo_0_4G29340

6. ATP sulfurylase, EC 2.7.7.4
   Adenosine 5-triphosphate + H+, proton + Sulfate -> Diphosphate, Pyrophosphate + Adenosine 5-phosphosulfate  (chloroplast)
   Genes: ATYo_0_5G42940

7. SO3 reductase, EC 1.8.7.1
   7 H+, proton + Sulfite + 6 Reduced ferredoxin -> 3 H2O, water + 6 Oxidized ferredoxin + Hydrosulfide  (chloroplast)
   Genes: ATYo_0_5G13370

Genes: ATYo_0_1G55260, ATYo_0_4G14310, ATYo_0_4G29340, ATYo_0_3G32050, ATYo_0_4G21890, ATYo_0_5G42940, ATYo_0_5G13370

Subsystem: MetaCyc:assimilatory sulfate reduction II